glu_ana (SBRG/MetPath): Inorganic Ion Transport and Metabolism
Organism: Escherichia coli str. K-12 substr. MG1655
112 reactions and 82 genes.

1. Silver transport out via proton antiport (AGt3)
   Silver [cytosol] + H+ [extracellular space] -> H+ [cytosol] + Silver [extracellular space]
   Genes: cusC [b0572] and cusF [b0573] and cusB [b0574] and cusA [b0575]

2. Aerobactin reductase (ARBTNR1)
   2 Aerobactin + Flavin adenine dinucleotide reduced -> 2 Aerobactin minus Fe3 + Flavin adenine dinucleotide oxidized + 2 Fe2+ + 2 H+  (cytosol)

3. Aerobactin secretion (to periplasm) (ARBTNtpp)
   Aerobactin minus Fe3 [cytosol] + H+ [periplasm] -> H+ [cytosol] + Aerobactin minus Fe3 [periplasm]

4. Iron (Fe+2) transport out via proton antiport (periplasm) (FE2t3pp)
   Fe2+ [cytosol] + H+ [periplasm] -> H+ [cytosol] + Fe2+ [periplasm]
   Genes: fieF [b3915]

5. Iron (II) transport via ABC system (periplasm) (FE2abcpp)
   ATP [cytosol] + H2O [cytosol] + Fe2+ [periplasm] -> ADP [cytosol] + Fe2+ [cytosol] + H+ [cytosol] + Phosphate [cytosol]
   Genes: feoB [b3409]

6. Iron (II) transport in via proton symport (periplasm) (FE2t2pp)
   Fe2+ [periplasm] + H+ [periplasm] -> Fe2+ [cytosol] + H+ [cytosol]
   Genes: mntH [b2392]

7. Iron (+2) transport in via permease (no H+) (FE2tpp)
   Fe2+ [periplasm] -> Fe2+ [cytosol]
   Genes: zupT [b3040]

8. Ferroxidase (FEROpp), EC 1.16.3.1
   4 Fe2+ + 4 H+ + O2 -> 4 Fe3+ + 2 H2O  (periplasm)
   Genes: cueO [b0123]

9. Iron (III) transport via ABC system (periplasm to cytoplasm) (FE3abcpp), EC 3.6.3.30
   ATP [cytosol] + H2O [cytosol] + Fe3+ [periplasm] -> ADP [cytosol] + Fe3+ [cytosol] + H+ [cytosol] + Phosphate [cytosol]

10. Aerobactin reductase (ARBTNR2)
   2 Aerobactin + Reduced FMN -> 2 Aerobactin minus Fe3 + 2 Fe2+ + FMN + 2 H+  (cytosol)

11. Aerobactin reductase (ARBTNR3)
   2 Aerobactin + Reduced riboflavin -> 2 Aerobactin minus Fe3 + 2 Fe2+ + 2 H+ + Riboflavin  (cytosol)

12. Aerobactin Fe-loading reaction (spontaneous) (ARBTNexs)
   Aerobactin minus Fe3 + Fe3+ -> Aerobactin  (extracellular space)
   Genes: none (spontaneous)

13. Calcium (Ca+2) transport out via proton antiport (periplasm) (CA2t3pp)
   Calcium [cytosol] + H+ [periplasm] -> H+ [cytosol] + Calcium [periplasm]
   Genes: chaA [b1216]

14. Calcium / sodium antiporter (1:1) (CAt6pp)
   Calcium [cytosol] + Sodium [periplasm] <-> Sodium [cytosol] + Calcium [periplasm]
   Genes: yrbG [b3196]

15. Chloride transport out via proton antiport (2:1) (periplasm) (CLt3_2pp)
   H+ [cytosol] + 2 Chloride [periplasm] -> 2 Chloride [cytosol] + H+ [periplasm]
   Genes: clcA [b0155] or clcB [b1592]

16. Coprogen(Fe(III)) reductase (CPGNR1)
   2 Coprogen + Flavin adenine dinucleotide reduced -> 2 Coprogen unloaded (no Fe(III)) + Flavin adenine dinucleotide oxidized + 2 Fe2+ + 2 H+  (cytosol)

17. Coprogen unloaded secretion (CPGNUtpp)
   Coprogen unloaded (no Fe(III)) [cytosol] + H+ [periplasm] -> H+ [cytosol] + Coprogen unloaded (no Fe(III)) [periplasm]

18. Coprogen unloaded secretion (extracellular) (CPGNUtex)
   Coprogen unloaded (no Fe(III)) [periplasm] + H+ [periplasm] -> H+ [cytosol] + Coprogen unloaded (no Fe(III)) [extracellular space]

19. Coprogen Fe-loading reaction (spontaneaous) (CPGNexs)
   Coprogen unloaded (no Fe(III)) + Fe3+ -> Coprogen  (extracellular space)
   Genes: none (spontaneous)

20. Coprogen(Fe(III)) reductase (CPGNR2)
   2 Coprogen + Reduced FMN -> 2 Coprogen unloaded (no Fe(III)) + 2 Fe2+ + FMN + 2 H+  (cytosol)

21. Coprogen(Fe(III)) reductase (CPGNR3)
   2 Coprogen + Reduced riboflavin -> 2 Coprogen unloaded (no Fe(III)) + 2 Fe2+ + 2 H+ + Riboflavin  (cytosol)

22. Copper (Cu +1) ABC transporter (periplasm) (CU1abcpp), EC 3.6.3.54
   ATP [cytosol] + Cu+ [cytosol] + H2O [cytosol] -> ADP [cytosol] + H+ [cytosol] + Phosphate [cytosol] + Cu+ [periplasm]
   Genes: copA [b0484]

23. Cuprous Oxidase (Cu+1) (CU1Opp), EC 1.16.3
   4 Cu+ + 4 H+ + O2 -> 4 Cu2+ + 2 H2O  (periplasm)
   Genes: cueO [b0123]

24. Copper transport in via permease (no H+) (CU2tpp)
   Cu2+ [periplasm] -> Cu2+ [cytosol]
   Genes: zupT [b3040]

25. Copper (Cu+2) ABC transporter (periplasm) (CU2abcpp), EC 3.6.3, 3.6.3.4
   ATP [cytosol] + Cu2+ [cytosol] + H2O [cytosol] -> ADP [cytosol] + H+ [cytosol] + Phosphate [cytosol] + Cu2+ [periplasm]
   Genes: zntA [b3469]

26. Cyanide sulfurtransferase (periplasmic) (CYANSTpp), EC 2.8.1.1
   Hydrogen cyanide + Thiosulfate -> H+ + Sulfite + Thiocyanate  (periplasm)
   Genes: pspE [b1308]

27. FMNH2-dependent monooxygenase (FDMO), EC 1.14.14.5
   Reduced FMN + Isethionic acid + O2 -> FMN + Glycolaldehyde + H+ + H2O + Sulfite  (cytosol)
   Genes: ssuD [b0935]

28. FMNH2-dependent monooxygenase (methanesulfonate) (FDMO2), EC 1.14.14.34, 1.14.14.5, 1.14.14.
   Reduced FMN + Methanesulfonate + O2 -> Formaldehyde + FMN + H+ + H2O + Sulfite  (cytosol)
   Genes: ssuD [b0935]

29. FMNH2-dependent monooxygenase (ethanesulfonate) (FDMO3)
   Ethanesulfonate + Reduced FMN + O2 -> Acetaldehyde + FMN + H+ + H2O + Sulfite  (cytosol)
   Genes: ssuD [b0935]

30. FMNH2-dependent monooxygenase (butanesulfonate) (FDMO4), EC 1.14.14.5
   Butanesulfonate + Reduced FMN + O2 -> Butanal + FMN + H+ + H2O + Sulfite  (cytosol)
   Genes: ssuD [b0935]

31. FMNH2-dependent monooxygenase (sulfoacetate) (FDMO6)
   Reduced FMN + O2 + Sulfoacetate -> FMN + Glyoxylate + H+ + H2O + Sulfite  (cytosol)
   Genes: ssuD [b0935]

32. Iron transport from ferric-dicitrate via ABC system (periplasm) (FE3DCITabcpp)
   ATP [cytosol] + H2O [cytosol] + Fe(III)dicitrate [periplasm] -> ADP [cytosol] + 2 Citrate [cytosol] + Fe3+ [cytosol] + H+ [cytosol] + Phosphate [cytosol]
   Genes: fecB [b4290] and fecC [b4289] and fecD [b4288] and fecE [b4287]

33. Ferric 2,3-dihydroxybenzoylserine transport via ABC system (periplasm) (FE3DHBZSabcpp)
   ATP [cytosol] + H2O [cytosol] + Ferric 2,3-dihydroxybenzoylserine [periplasm] -> ADP [cytosol] + Ferric 2,3-dihydroxybenzoylserine [cytosol] + H+ [cytosol] + Phosphate [cytosol]
   Genes: fepB [b0592] and fepC [b0588] and fepD [b0590] and fepG [b0589]

34. Release of Fe(III) from ferric 2,3-dihydroxybenzoylserine (FE3DHBZR)
   Ferric 2,3-dihydroxybenzoylserine -> 2,3-dihydroxybenzoylserine + Fe3+  (cytosol)

35. Ferric-dicitrate transport via ABC system (periplasm) (FE3HOXabcpp)
   ATP [cytosol] + H2O [cytosol] + Fe(III)hydroxamate [periplasm] -> ADP [cytosol] + Fe(III)hydroxamate [cytosol] + H+ [cytosol] + Phosphate [cytosol]
   Genes: fhuB [b0153] and fhuC [b0151] and fhuD [b0152]

36. Fe(III)hydroxamate reductase (FE3HOXR1)
   Flavin adenine dinucleotide reduced + 2 Fe(III)hydroxamate -> Flavin adenine dinucleotide oxidized + 2 Fe2+ + 2 Fe(III)hydoxamate, unloaded + 2 H+  (cytosol)

37. Fe(III)hydroxamate unloaded secretion (FE3HOXUtex)
   Fe(III)hydoxamate, unloaded [cytosol] + H+ [periplasm] -> H+ [cytosol] + Fe(III)hydoxamate, unloaded [periplasm]

38. Fe(III)hydroxamate unloaded secretion (extracellular) (FE3HOXUtpp)
   Fe(III)hydoxamate, unloaded [periplasm] + H+ [periplasm] -> H+ [cytosol] + Fe(III)hydoxamate, unloaded [extracellular space]

39. Fe(III) hydroxamate Fe-loading reaction (spontaneaous) (FE3HOXexs)
   Fe3+ + Fe(III)hydoxamate, unloaded -> Fe(III)hydroxamate  (extracellular space)
   Genes: none (spontaneous)

40. Fe(III)hydroxamate reductase (FE3HOXR2)
   2 Fe(III)hydroxamate + Reduced FMN -> 2 Fe2+ + 2 Fe(III)hydoxamate, unloaded + FMN + 2 H+  (cytosol)

41. Fe(III)hydroxamate reductase (FE3HOXR3)
   2 Fe(III)hydroxamate + Reduced riboflavin -> 2 Fe2+ + 2 Fe(III)hydoxamate, unloaded + 2 H+ + Riboflavin  (cytosol)

42. Ferrichrome transport via ABC system (periplasm) (FECRMabcpp), EC 3.6.3.34
   ATP [cytosol] + H2O [cytosol] + Ferrichrome [periplasm] -> ADP [cytosol] + Ferrichrome [cytosol] + H+ [cytosol] + Phosphate [cytosol]
   Genes: fhuB [b0153] and fhuC [b0151] and fhuD [b0152]

43. Ferrichrome reductase (FECRMR1)
   Flavin adenine dinucleotide reduced + 2 Ferrichrome -> Flavin adenine dinucleotide oxidized + 2 Fe2+ + 2 Ferrichrome minus Fe(III) + 2 H+  (cytosol)

44. Ferrichrome (minus Fe) secretion (to periplasm) (FECRMUtpp)
   Ferrichrome minus Fe(III) [cytosol] + H+ [periplasm] -> H+ [cytosol] + Ferrichrome minus Fe(III) [periplasm]

45. Ferrichrome (minus Fe) secretion (to extracellular) (FECRMUtex)
   Ferrichrome minus Fe(III) [periplasm] + H+ [periplasm] -> H+ [cytosol] + Ferrichrome minus Fe(III) [extracellular space]

46. Ferrichrome Fe(III)-loading reaction (spontaneous) (FECRMexs)
   Fe3+ + Ferrichrome minus Fe(III) -> Ferrichrome  (extracellular space)
   Genes: none (spontaneous)

47. Ferrichrome reductase (FECRMR2)
   2 Ferrichrome + Reduced FMN -> 2 Fe2+ + 2 Ferrichrome minus Fe(III) + FMN + 2 H+  (cytosol)

48. Ferrichrome reductase (FECRMR3)
   2 Ferrichrome + Reduced riboflavin -> 2 Fe2+ + 2 Ferrichrome minus Fe(III) + 2 H+ + Riboflavin  (cytosol)

49. Fe-enterobactin transport via ABC system (periplasm) (FEENTERabcpp), EC 3.6.3.34
   ATP [cytosol] + H2O [cytosol] + Fe-enterobactin [periplasm] -> ADP [cytosol] + Fe-enterobactin [cytosol] + H+ [cytosol] + Phosphate [cytosol]
   Genes: fepB [b0592] and fepC [b0588] and fepD [b0590] and fepG [b0589]

50. Enterochelin Esterase (Fe containing) (ENTERES2)
   Fe-enterobactin + 3 H2O -> 3 2,3-dihydroxybenzoylserine + Fe3+ + 3 H+  (cytosol)
   Genes: fes [b0585]

51. Fe-enterobactin reduction (Fe(III)-unloading) (FEENTERR1)
   Flavin adenine dinucleotide reduced + 2 Fe-enterobactin -> 2 Enterochelin + Flavin adenine dinucleotide oxidized + 2 Fe2+ + 2 H+  (cytosol)

52. Enterochelin Esterase (ENTERES), EC 3.1.1
   Enterochelin + 3 H2O -> 3 2,3-dihydroxybenzoylserine + 3 H+  (cytosol)
   Genes: fes [b0585]

53. Fe-enterobactin reduction (Fe(III)-unloading) (FEENTERR2)
   2 Fe-enterobactin + Reduced FMN -> 2 Enterochelin + 2 Fe2+ + FMN + 2 H+  (cytosol)

54. Fe-enterobactin reduction (Fe(III)-unloading) (FEENTERR3)
   2 Fe-enterobactin + Reduced riboflavin -> 2 Enterochelin + 2 Fe2+ + 2 H+ + Riboflavin  (cytosol)

55. Enterochelin transport (secretion periplasm) (FEENTERtex)
   Enterochelin [periplasm] + H+ [periplasm] -> H+ [cytosol] + Enterochelin [extracellular space]
   Genes: tolC [b3035]

56. Enterobactin Fe(III) binding (spontaneous) (FEENTERexs)
   Enterochelin + Fe3+ -> Fe-enterobactin  (extracellular space)
   Genes: none (spontaneous)

57. Ferroxamine transport via ABC system (periplasm) (FEOXAMabcpp)
   ATP [cytosol] + H2O [cytosol] + Ferroxamine [periplasm] -> ADP [cytosol] + Ferroxamine [cytosol] + H+ [cytosol] + Phosphate [cytosol]
   Genes: fhuB [b0153] and fhuC [b0151] and fhuD [b0152]

58. Ferroxamine reductase (FEOXAMR1)
   Flavin adenine dinucleotide reduced + 2 Ferroxamine -> Flavin adenine dinucleotide oxidized + 2 Fe2+ + 2 Ferroxamine minus Fe(3) + 2 H+  (cytosol)
   Genes: fhuF [b4367]

59. Ferroxamine (minus Fe3) secretion (to periplasm) (FEOXAMUtpp)
   Ferroxamine minus Fe(3) [cytosol] + H+ [periplasm] -> H+ [cytosol] + Ferroxamine minus Fe(3) [periplasm]

60. Ferroxamine (minus Fe3) secretion (to extracellular) (FEOXAMUtex)
   Ferroxamine minus Fe(3) [periplasm] + H+ [periplasm] -> H+ [cytosol] + Ferroxamine minus Fe(3) [extracellular space]

61. Ferroxamine Fe3-loading reaction (spontaneous) (FEOXAMexs)
   Fe3+ + Ferroxamine minus Fe(3) -> Ferroxamine  (extracellular space)
   Genes: none (spontaneous)

62. Ferroxamine reductase (FEOXAMR2)
   2 Ferroxamine + Reduced FMN -> 2 Fe2+ + 2 Ferroxamine minus Fe(3) + FMN + 2 H+  (cytosol)
   Genes: fhuF [b4367]

63. Ferroxamine reductase (FEOXAMR3)
   2 Ferroxamine + Reduced riboflavin -> 2 Fe2+ + 2 Ferroxamine minus Fe(3) + 2 H+ + Riboflavin  (cytosol)
   Genes: fhuF [b4367]

64. Hydrogen sulfide oxidation (H2SO)
   Hydrogen sulfide + 2 O2 -> 2 H+ + Sulfate  (cytosol)

65. Mercury (Hg+2) ABC transporter (periplasm) (HG2abcpp)
   ATP [cytosol] + H2O [cytosol] + Hg2+ [cytosol] -> ADP [cytosol] + H+ [cytosol] + Phosphate [cytosol] + Hg2+ [periplasm]
   Genes: zntA [b3469]

66. Mercury (Hg+2) transport out via proton antiport (periplasm) (HG2t3pp)
   Hg2+ [cytosol] + H+ [periplasm] -> H+ [cytosol] + Hg2+ [periplasm]
   Genes: fieF [b3915]

67. Magnesium (Mg+2) transport in/out via proton antiport (periplasm) (MG2t3_2pp)
   2 H+ [cytosol] + Magnesium [periplasm] <-> Magnesium [cytosol] + 2 H+ [periplasm]

68. Magnesium (+2) transport in via diffusion (MG2tpp)
   Magnesium [periplasm] -> Magnesium [cytosol]
   Genes: corA [b3816]

69. Magnesium (Mg+2) ABC transporter (ubtake, periplasm) (MG2uabcpp), EC 3.6.3.2
   ATP [cytosol] + H2O [cytosol] + Magnesium [periplasm] -> ADP [cytosol] + H+ [cytosol] + Magnesium [cytosol] + Phosphate [cytosol]
   Genes: mgtA [b4242]

70. Molybdate transport via ABC system (periplasm) (MOBDabcpp), EC 3.6.3.29
   ATP [cytosol] + H2O [cytosol] + Molybdate [periplasm] -> ADP [cytosol] + H+ [cytosol] + Molybdate [cytosol] + Phosphate [cytosol]
   Genes: (modA [b0763] and modB [b0764] and modC [b0765]) or (cysA [b2422] and cysU [b2424] and cysW [b2423] and sbp [b3917]) or (cysA [b2422] and cysP [b2425] and cysU [b2424] and cysW [b2423])

71. Nitrious oxide transport (diffusion) (N2Otpp)
   Nitrous oxide [periplasm] <-> Nitrous oxide [cytosol]
   Genes: none (spontaneous)

72. Sodium proton antiporter (H:NA is 1.5) (periplasm) (NAt3_1p5pp)
   2 Sodium [cytosol] + 3 H+ [periplasm] -> 3 H+ [cytosol] + 2 Sodium [periplasm]
   Genes: nhaB [b1186]

73. Sodium proton antiporter (H:NA is 2) (periplasm) (NAt3_2pp)
   Sodium [cytosol] + 2 H+ [periplasm] -> 2 H+ [cytosol] + Sodium [periplasm]
   Genes: nhaA [b0019]

74. Sodium transport out via proton antiport (cytoplasm to periplasm) (NAt3pp)
   Sodium [cytosol] + H+ [periplasm] -> H+ [cytosol] + Sodium [periplasm]
   Genes: mdfA [b0842] or chaA [b1216]

75. Ammonia reversible transport (periplasm) (NH4tpp)
   Ammonium [periplasm] <-> Ammonium [cytosol]
   Genes: amtB [b0451] (can also be spontaneous)

76. NO transport (diffusion) (NOtpp)
   Nitric oxide [periplasm] <-> Nitric oxide [cytosol]
   Genes: none (spontaneous)

77. O2 transport via diffusion (periplasm) (O2tpp)
   O2 [periplasm] <-> O2 [cytosol]
   Genes: none (spontaneous)

78. Phosphate reversible transport via symport (periplasm) (PIt2rpp)
   H+ [periplasm] + Phosphate [periplasm] <-> H+ [cytosol] + Phosphate [cytosol]
   Genes: pitB [b2987] or pitA [b3493]

79. Phosphate transport via ABC system (uptake, periplasm) (PIuabcpp), EC 3.6.3.27
   ATP [cytosol] + H2O [cytosol] + Phosphate [periplasm] -> ADP [cytosol] + H+ [cytosol] + 2 Phosphate [cytosol]
   Genes: pstA [b3726] and pstB [b3725] and pstC [b3727] and pstS [b3728]

80. Selenate transport via proton symport (periplasm) (SELtpp)
   2 H+ [periplasm] + Selenate [periplasm] -> 2 H+ [cytosol] + Selenate [cytosol]
   Genes: cysA [b2422] and cysP [b2425] and cysU [b2424] and cysW [b2423]

81. Selenate reductase (SELR)
   Menaquinol 8 + Selenate -> H2O + Menaquinone 8 + Selenite  (cytosol)
   Genes: ynfE [b1587] and ynfF [b1588] and ynfG [b1589] and ynfH [b1590]

82. Selenate glutathione reductase (SELGTHR)
   4 Reduced glutathione + 2 H+ + Selenite -> Selenodiglutathione + Oxidized glutathione + 3 H2O  (cytosol)

83. Selenate glutathione reductase II (SELGTHR2)
   Selenodiglutathione + H+ + Nicotinamide adenine dinucleotide phosphate - reduced -> Glutathiolselenolate + Reduced glutathione + Nicotinamide adenine dinucleotide phosphate  (cytosol)

84. Selenate glutathione reductase III (SELGTHR3)
   Glutathiolselenolate + Nicotinamide adenine dinucleotide phosphate - reduced -> Reduced glutathione + Nicotinamide adenine dinucleotide phosphate + Selenide  (cytosol)

85. Arsenate reductase (ASR), EC 1.20.4.1
   Arsenate + 2 Reduced glutathione -> Arsenite + Oxidized glutathione + H2O  (cytosol)
   Genes: arsC [b3503] and grxB [b1064]

86. Selenite transport via proton symport (periplasm) (SLNTtpp)
   H+ [periplasm] + Selenite [periplasm] -> H+ [cytosol] + Selenite [cytosol]
   Genes: cysA [b2422] and cysP [b2425] and cysU [b2424] and cysW [b2423]

87. SO2 transport via diffusion (periplasm) (SO2tpp)
   Sulfur dioxide [periplasm] <-> Sulfur dioxide [cytosol]
   Genes: none (spontaneous)

88. Sulfate transport in via proton symport (periplasm to cytoplasm) (SO4t2pp)
   H+ [periplasm] + Sulfate [periplasm] -> H+ [cytosol] + Sulfate [cytosol]
   Genes: dauA [b1206]

89. Sulfate transport via ABC system (periplasm) (SULabcpp), EC 3.6.3.25
   ATP [cytosol] + H2O [cytosol] + Sulfate [periplasm] -> ADP [cytosol] + H+ [cytosol] + Phosphate [cytosol] + Sulfate [cytosol]
   Genes: (cysA [b2422] and cysP [b2425] and cysU [b2424] and cysW [b2423]) or (modA [b0763] and modB [b0764] and modC [b0765]) or (cysA [b2422] and cysU [b2424] and cysW [b2423] and sbp [b3917])

90. Thiosulfate transport via ABC system (periplasm) (TSULabcpp), EC 3.6.3.25
   ATP [cytosol] + H2O [cytosol] + Thiosulfate [periplasm] -> ADP [cytosol] + H+ [cytosol] + Phosphate [cytosol] + Thiosulfate [cytosol]
   Genes: (cysA [b2422] and cysP [b2425] and cysU [b2424] and cysW [b2423]) or (cysA [b2422] and cysU [b2424] and cysW [b2423] and sbp [b3917])

91. Tungstate transport via ABC system (periplasm) (TUNGSabcpp), EC 3.6.3.55
   ATP [cytosol] + H2O [cytosol] + Tungstate [periplasm] -> ADP [cytosol] + H+ [cytosol] + Phosphate [cytosol] + Tungstate [cytosol]
   Genes: modA [b0763] and modB [b0764] and modC [b0765]

92. Cadmium (Cd+2) ABC transporter (periplasm) (CD2abcpp), EC 3.6.3.3, 3.6.3.46
   ATP [cytosol] + Cadmium [cytosol] + H2O [cytosol] -> ADP [cytosol] + H+ [cytosol] + Phosphate [cytosol] + Cadmium [periplasm]
   Genes: zntA [b3469]

93. Cadmium (+2) transport in via permease (no H+) (CD2tpp)
   Cadmium [periplasm] -> Cadmium [cytosol]
   Genes: zupT [b3040]

94. Cadmium (Cd+2) transport out via proton antiport (periplasm) (CD2t3pp)
   Cadmium [cytosol] + H+ [periplasm] -> H+ [cytosol] + Cadmium [periplasm]
   Genes: fieF [b3915] or zitB [b0752]

95. Cobalt (Co+2) ABC transporter (periplasm) (COBALT2abcpp)
   ATP [cytosol] + Co2+ [cytosol] + H2O [cytosol] -> ADP [cytosol] + H+ [cytosol] + Phosphate [cytosol] + Co2+ [periplasm]
   Genes: zntA [b3469]

96. Cobalt transport in via permease (no H+) (COBALT2tpp)
   Co2+ [periplasm] -> Co2+ [cytosol]
   Genes: zupT [b3040] or corA [b3816]

97. Cobalt (Co+2) transport out via proton antiport (periplasm) (COBALT2t3pp)
   Co2+ [cytosol] + H+ [periplasm] -> H+ [cytosol] + Co2+ [periplasm]
   Genes: zitB [b0752] or fieF [b3915]

98. Potassium ABC transporter (periplasm) (Kabcpp), EC 3.6.3.10, 3.6.3.12
   ATP [cytosol] + H2O [cytosol] + Potassium [periplasm] -> ADP [cytosol] + H+ [cytosol] + Potassium [cytosol] + Phosphate [cytosol]
   Genes: (kdpA [b0698] and kdpB [b0697] and kdpC [b0696]) or (kdpA [b0698] and kdpB [b0697] and kdpC [b0696] and kdpF [b4513])

99. Potassium transport out via proton antiport (periplasm) (Kt3pp)
   Potassium [cytosol] + H+ [periplasm] -> H+ [cytosol] + Potassium [periplasm]
   Genes: chaA [b1216] or mdfA [b0842] or kefB [b3350] or kefC [b0047]

100. Potassium transport in via proton symport (periplasm) (Kt2pp)
   H+ [periplasm] + Potassium [periplasm] -> H+ [cytosol] + Potassium [cytosol]
   Genes: (sapD [b1291] and trkA [b3290] and trkH [b3849]) or kch [b1250] or (sapD [b1291] and trkA [b3290] and trkG [b1363]) or kup [b3747]

101. Manganese (Mn+2) transport out via proton antiport (periplasm) (MN2t3pp)
   Mn2+ [cytosol] + H+ [periplasm] -> H+ [cytosol] + Mn2+ [periplasm]
   Genes: fieF [b3915] or zitB [b0752]

102. Manganese transport in via permease (no H+) (MN2tpp)
   Mn2+ [periplasm] -> Mn2+ [cytosol]
   Genes: zupT [b3040]

103. Nickle (Ni+2) ABC transporter (periplasm) (NI2abcpp), EC 3.6.3.24
   ATP [cytosol] + H2O [cytosol] + Nickel [cytosol] -> ADP [cytosol] + H+ [cytosol] + Phosphate [cytosol] + Nickel [periplasm]
   Genes: zntA [b3469]

104. Nickel (+2) transport in via permease (no H+) (NI2tpp)
   Nickel [periplasm] -> Nickel [cytosol]
   Genes: corA [b3816]

105. Nickle (Ni+2) transport out via proton antiport (periplasm) (NI2t3pp)
   Nickel [cytosol] + H+ [periplasm] -> H+ [cytosol] + Nickel [periplasm]
   Genes: fieF [b3915] or zitB [b0752]

106. Nickel transport via ABC system (uptake, periplasm) (NI2uabcpp), EC 3.6.3.24
   ATP [cytosol] + H2O [cytosol] + Nickel [periplasm] -> ADP [cytosol] + H+ [cytosol] + Nickel [cytosol] + Phosphate [cytosol]
   Genes: (nikA [b3476] and nikB [b3477] and nikC [b3478] and nikD [b3479] and nikE [b3480]) or mgtA [b4242]

107. Nitrite transport in via proton symport, reversible (periplasm) (NO2t2rpp)
   H+ [periplasm] + Nitrite [periplasm] <-> H+ [cytosol] + Nitrite [cytosol]
   Genes: nirC [b3367] or narK [b1223]

108. Nitrate transport in via nitrite antiport (periplasm) (NO3t7pp)
   Nitrite [cytosol] + Nitrate [periplasm] -> Nitrate [cytosol] + Nitrite [periplasm]
   Genes: narK [b1223] or narU [b1469]

109. Zinc (Zn+2) ABC transporter, efflux (periplasm) (ZN2abcpp), EC 3.6.3.5
   ATP [cytosol] + H2O [cytosol] + Zinc [cytosol] -> ADP [cytosol] + H+ [cytosol] + Phosphate [cytosol] + Zinc [periplasm]
   Genes: zntA [b3469]

110. Zinc transport in via permease (no H+) (ZN2tpp)
   Zinc [periplasm] -> Zinc [cytosol]
   Genes: zupT [b3040]

111. Zinc (Zn+2) transport out via proton antiport (periplasm) (ZN2t3pp)
   Zinc [cytosol] + H+ [periplasm] -> H+ [cytosol] + Zinc [periplasm]
   Genes: fieF [b3915] or zitB [b0752]

112. Zinc (Zn+2) transport via ABC system (periplasm) (ZNabcpp), EC 3.6.3.5
   ATP [cytosol] + H2O [cytosol] + Zinc [periplasm] -> ADP [cytosol] + H+ [cytosol] + Phosphate [cytosol] + Zinc [cytosol]
   Genes: znuA [b1857] and znuB [b1859] and znuC [b1858]

Genes: cusC, cusF, cusB, cusA, arsC, grxB, chaA, yrbG, zntA, fieF, zitB, zupT, clcA, clcB, corA, cueO, copA, pspE, fes, ssuD, feoB, mntH, fecB, fecC, fecD, fecE, fepB, fepC, fepD, fepG, fhuB, fhuC, fhuD, tolC, fhuF, kdpA, kdpB, kdpC, kdpF, sapD, trkA, trkH, kch, trkG, kup, mdfA, kefB, kefC, mgtA, modA, modB, modC, cysA, cysU, cysW, sbp, cysP, nhaB, nhaA, amtB, nikA, nikB, nikC, nikD, nikE, nirC, narK, narU, pitB, pitA, pstA, pstB, pstC, pstS, ynfE, ynfF, ynfG, ynfH, dauA, znuA, znuB, znuC